De Novo Triacylglycerol Biosynthesis TG(i-24:0/13:0/21:0) (SMP0042518, PW043422)

Organism: Homo sapiens
Category: Metabolic

Summary:
A triglyceride (TG, triacylglycerol, TAG, or triacylglyceride) is an ester derived from glycerol and three fatty acids. Triglycerides are the main constituents of body fat in humans and other animals, as well as vegetable fat. They are also present in the blood to enable the bidirectional transference of adipose fat and blood glucose from the liver, and are a major component of human skin oils. (Wikipedia) De novo biosynthesis of triglycerides is also known as the phosphatidic acid pathway, and it is mainly associated with the liver and adipose tissue. All membrane-localized enzymes are coloured dark green in the image. First, dihydroxyacetone phosphate (or glycerone phosphate) from glycolysis is used by the cytosolic enzyme glycerol-3-phosphate dehydrogenase [NAD(+)] to synthesize sn-glycerol 3-phosphate. Second, the mitochondrial outer membrane enzyme glycerol-3-phosphate acyltransferase esterifies an acyl-group to the sn-1 position of sn-glycerol 3-phosphate to form 1-acyl-sn-glycerol 3-phosphate (lysophosphatidic acid or LPA). The next three steps are localized to the endoplasmic reticulum membrane. The enzyme 1-acyl-sn-glycerol-3-phosphate acyltransferase converts LPA into phosphatidic acid (1,2-diacyl-sn-glycerol 3-phosphate) by esterifying an acyl-group to the sn-2 position of the glycerol backbone. Next, magnesium-dependent phosphatidate phosphatase catalyzes the conversion of phosphatidic acid into diacylglycerol. Last, the enzyme diacylglycerol O-acyltransferase synthesizes triacylglycerol from diacylglycerol and a fatty acyl-CoA.

Proteins:
Glycerol-3-phosphate acyltransferase 1, mitochondrial (GPAM, Q9HCL2); Glycerol-3-phosphate dehydrogenase [NAD(+)], cytoplasmic (GPD1, P21695); 1-acyl-sn-glycerol-3-phosphate acyltransferase alpha (AGPAT1, Q99943); Diacylglycerol O-acyltransferase 1 (DGAT1, O75907); Phosphatidate phosphatase LPIN1 (LPIN1, Q14693)

Metabolites:
Coenzyme A; DG(i-24:0/13:0/0:0); Dihydroxyacetone phosphate; Glycerol 3-phosphate; Heneicosanoyl-CoA; Hydrogen Ion; Isotetracosanoyl-CoA; LPA(i-24:0/0:0); NAD; NADH; PA(i-24:0/13:0); Phosphate; TG(i-24:0/13:0/21:0); Tridecanoyl-CoA; Water

Reactions and transport:
1. NADH + Dihydroxyacetone phosphate + Hydrogen Ion => NAD + Glycerol 3-phosphate; enzyme: Glycerol-3-phosphate dehydrogenase [NAD(+)], cytoplasmic (GPD1)
2. Isotetracosanoyl-CoA + Glycerol 3-phosphate => Coenzyme A + LPA(i-24:0/0:0); enzyme: Glycerol-3-phosphate acyltransferase 1, mitochondrial (GPAM)
3. Tridecanoyl-CoA + LPA(i-24:0/0:0) => Coenzyme A + PA(i-24:0/13:0); enzyme: 1-acyl-sn-glycerol-3-phosphate acyltransferase alpha (AGPAT1)
4. Water + PA(i-24:0/13:0) => Phosphate + DG(i-24:0/13:0/0:0); enzyme: Phosphatidate phosphatase LPIN1 (LPIN1)
5. Heneicosanoyl-CoA + DG(i-24:0/13:0/0:0) => Coenzyme A + TG(i-24:0/13:0/21:0); enzyme: Diacylglycerol O-acyltransferase 1 (DGAT1)

Linked pathways:
Glycolysis via Dihydroxyacetone phosphate

References:
PMID 18238778, PMID 21873652, PMID 16214399, PMID 8944226, PMID 24549054, PMID 7772607, PMID 14702039, PMID 17974005